Vitamin B2 metabolism in Mycobacterium avium subsp avium ATCC 25291
Subsystem of AGORA2 Mycobacterium avium subsp avium ATCC 25291, a genome-scale metabolic model of Mycobacterium avium subsp avium ATCC 25291, version 2.01. It holds 13 reactions and 11 genes.
Reactions are grouped by the subsystem they have in other AGORA2 strains.

reaction | equation | compartment | EC | gene rule | PMID
DB4PS: 3,4-Dihydroxy-2-butanone-4-phosphate synthase | D-ribulose 5-phosphate(2-) -> 3,4-dihydroxy-2-butanone 4-phosphate + Formate + H+ | cytoplasm | 4.1.99.12 | 553481.3.peg.2776 | -
RBFSa: riboflavin synthase | 4-(1-D-Ribitylamino)-5-aminouracil + 3,4-dihydroxy-2-butanone 4-phosphate -> 6,7-Dimethyl-8-(1-D-ribityl)lumazine + 2 H2O + phosphate | cytoplasm | 2.5.1.9 | 553481.3.peg.2775 | -
RBFSb: riboflavin synthase | 2 6,7-Dimethyl-8-(1-D-ribityl)lumazine -> 4-(1-D-Ribitylamino)-5-aminouracil + Riboflavin | cytoplasm | 2.5.1.9 | 553481.3.peg.2777 | -
RBFK: Riboflavin Kinase | ATP + Riboflavin -> ADP + FMN + H+ | cytoplasm | 2.7.1.26 | 553481.3.peg.3079 | -
FMNAT: FMN Adenylyltransferase | ATP + FMN + H+ -> FAD + Diphosphate | cytoplasm | 2.7.7.2 | 553481.3.peg.3079 | -
FERO: Ferroxidase | 4 Fe2+ + 4 H+ + O2 -> 4 Fe3+ + 2 H2O | cytoplasm | 1.16.3.1 | g.2261.peg.3378 or g.2261.peg.3561 | -
GTPCII: GTP cyclohydrolase II | GTP + 3 H2O -> 2,5-Diamino-6-hydroxy-4-(5-phosphoribosylamino)-pyrimidine + Formate + 2 H+ + Diphosphate | cytoplasm | 3.5.4.25 | g.2261.peg.1192 | -
DHPPDA: diaminohydroxyphosphoribosylaminopyrimidine deaminase | 2,5-Diamino-6-hydroxy-4-(5-phosphoribosylamino)-pyrimidine + H2O + H+ -> 5-Amino-6-(5-phosphoribosylamino)uracil + Ammonium | cytoplasm | 3.5.4.26 | (g.2261.peg.1372 and g.2261.peg.1372) or g.2261.peg.4540 | -
APRAUR: 5-amino-6-(5-phosphoribosylamino)uracil reductase | 5-Amino-6-(5-phosphoribosylamino)uracil + H+ + NADPH -> 5-Amino-6-(5-phosphoribitylamino)uracil + NADP+ | cytoplasm | 1.1.1.193 | 553481.3.peg.2780 | -
PMDPHT: pyrimidine phosphatase | 5-Amino-6-(5-phosphoribitylamino)uracil + H2O -> 4-(1-D-Ribitylamino)-5-aminouracil + phosphate | cytoplasm | 3.1.3.- | - | -
GTPCII2: GTP cyclohydrolase II (25drapp) | GTP + 3 H2O -> 2,5-Diamino-6-(ribosylamino)-4-(3H)-pyrimidinone 5-phosphate + Formate + 2 H+ + Diphosphate | cytoplasm | 3.5.4.25 | 553481.3.peg.2776 | -
DHPPDA2: diaminohydroxyphosphoribosylaminopryrimidine deaminase (25drapp) | 2,5-Diamino-6-(ribosylamino)-4-(3H)-pyrimidinone 5-phosphate + H2O + H+ -> 5-Amino-6-(5-phosphoribosylamino)uracil + Ammonium | cytoplasm | 3.5.4.26 | 553481.3.peg.2780 | -
GTPDPK: GTP diphosphokinase | ATP + GTP -> AMP + Guanosine 3-diphosphate 5-triphosphate + H+ | cytoplasm | 2.7.6.5 | g.2261.peg.2046 | -

Genes: 553481.3.peg.2780, 553481.3.peg.2776, g.2261.peg.1372, g.2261.peg.4540, g.2261.peg.3378, g.2261.peg.3561, 553481.3.peg.3079, g.2261.peg.1192, g.2261.peg.2046, 553481.3.peg.2775, 553481.3.peg.2777